Vitamin B6 metabolism in Salmonella enterica subsp. enterica serovar Typhimurium str. LT2
Subsystem of KBase model GCF_000006945.2, a genome-scale metabolic model of Salmonella enterica subsp. enterica serovar Typhimurium str. LT2. It holds 12 reactions and 11 genes.
The model file names no subsystems; reactions are grouped by the subsystem or pathway that their identifiers have in BiGG, VMH, KEGG or MetaCyc, so a group may be only a fragment of its pathway.

reaction | equation | compartment | EC | gene rule | PMID
rxn04070_c0: pyridoxine 5'-phosphate synthase | 1-deoxy-D-xylulose5-phosphate + 3-Amino-2-oxopropyl phosphate → 2 H2O + Phosphate + H+ + Pyridoxine phosphate | cytosol | 2.6.99.2 | pdxJ | -
rxn01396_c0: ATP:pyridoxine 5'-phosphotransferase | ATP + Pyridoxol ⇌ ADP + H+ + Pyridoxine phosphate | cytosol | 2.7.1.-, 2.7.1.35 | pdxK and pdxY | -
rxn00209_c0: Pyridoxine 5-phosphate:oxygen oxidoreductase (deaminating) | O2 + Pyridoxine phosphate → Pyridoxal phosphate + H2O2 | cytosol | 1.4.3.5 | pdxH | -
rxn00124_c0: ATP:pyridoxal 5'-phosphotransferase | ATP + Pyridoxal ⇌ ADP + Pyridoxal phosphate + H+ | cytosol | 2.7.1.35 | pdxK and pdxY | -
rxn01331_c0: D-erythrose 4-phosphate:NAD+ oxidoreductase | H2O + NAD + D-Erythrose4-phosphate → NADH + 2 H+ + 4-Phosphoerythronate | cytosol | 1.2.1.72 | gapA or epd | -
rxn02939_c0: 4-phospho-D-erythronate:NAD+ 2-oxidoreductase | NAD + 4-Phosphoerythronate ⇌ NADH + H+ + 2-Oxo-3-hydroxy-4-phosphobutanoate | cytosol | 1.1.1.290 | pdxB | -
rxn03445_c0: O-Phospho-4-hydroxy-L-threonine:2-oxoglutarate aminotransferase | 2-Oxoglutarate + 4-(Phosphonooxy)-threonine ⇌ L-Glutamate + 2-Oxo-3-hydroxy-4-phosphobutanoate | cytosol | 2.6.1.52 | serC | -
rxn03951_c0: NAD-dependent threonine 4-phosphate dehydrogenase | NAD + 4-(Phosphonooxy)-threonine ⇌ NADH + H+ + 2-Amino-3-oxo-4-phosphonooxybutyrate | cytosol | 1.1.1.262 | pdxA and STM0163 | -
rxn03446_c0: O-Phospho-4-hydroxy-L-threonine phospho-lyase (adding water) | H2O + 4-(Phosphonooxy)-threonine → Phosphate + 4-Hydroxy-L-threonine | cytosol | 4.2.3.1 | thrC | -
rxn01807_c0: ATP:pyridoxal 5'-phosphotransferase | ATP + PM ⇌ ADP + H+ + Pyridoxamine phosphate | cytosol | 2.7.1.35 | pdxK and pdxY | -
rxn00208_c0: Pyridoxamine-5'-phosphate:oxygen oxidoreductase (deaminating) | H2O + O2 + Pyridoxamine phosphate → NH3 + Pyridoxal phosphate + H2O2 | cytosol | 1.4.3.5 | pdxH | -
rxn05144_c0: Pyridoxal 5-phosphate synthase | L-Glutamine + Glyceraldehyde3-phosphate + D-Ribulose5-phosphate → 3 H2O + Phosphate + Pyridoxal phosphate + L-Glutamate + H+ | cytosol | - | - | -

Genes: pdxJ, gapA, epd, pdxH, pdxA, STM0163, pdxB, pdxK, pdxY, thrC, serC